One subsystem of bin_25_unicycler (gzampieri/coco_paper), a genome-scale metabolic model of an organism or community that the file does not name: 5 reactions and 4 genes.
The model file names no subsystems; reactions are grouped by the subsystem or pathway that their identifiers have in BiGG, VMH, KEGG or MetaCyc, so a group may be only a fragment of its pathway.

reaction | equation | compartment | EC | gene rule | PMID
Nicotinate-mononucleotide adenylyltransferase | ATP + Deamino-NAD+ + L-Glutamine + H2O -> AMP + L-Glutamate + H+ + NAD+ + Diphosphate | cytosol | 6.3.5.1 | bin_25_unicycler__2_175 | -
Nicotinamide ribonucleotide phosphohydrolase | H2O + NMN -> Phosphate + N Ribosylnicotinamide C11H15N2O5 | cytosol | 3.1.3.5 | bin_25_unicycler__2_14 or bin_25_unicycler__2_214 | -
Purine nucleoside phosphorylase | Phosphate + N Ribosylnicotinamide C11H15N2O5 <-> H+ + Nicotinamide + Alpha-D-Ribose 1-phosphate | cytosol | 2.4.2.1 | bin_25_unicycler__10_69 | -
Nicotinate D-ribonucleotide synthase (ATP) | ATP + Nicotinate D-ribonucleoside -> ADP + H+ + Nicotinate D-ribonucleotide | cytosol | 2.7.1.173 | bin_25_unicycler__2_214 | -
5'-nucleotidase | H2O + Nicotinate D-ribonucleotide -> Phosphate + Nicotinate D-ribonucleoside | cytosol | 3.1.3.5 | bin_25_unicycler__2_14 | -

Genes: bin_25_unicycler__2_175, bin_25_unicycler__2_214, bin_25_unicycler__2_14, bin_25_unicycler__10_69

Subsystem: NAD Metabolism